One subsystem of 2702.330 (emmamglass/Gardnerella_Pangenome), a genome-scale metabolic model of Gardnerella vaginalis: 66 reactions and 71 genes.
The model file names no subsystems; reactions are grouped by the subsystem or pathway that their identifiers have in BiGG, VMH, KEGG or MetaCyc, so a group may be only a fragment of its pathway.
Gene identifiers with a prefix, such as pmob:HG718_01310, appear to be sequence matches in KEGG and can belong to other species.

- APS + PPi => Sulfate + ATP in the cytosol. Sulfate Adenylyltransferase (EC 2.7.7.4), encoded by pmob:HG718_01310 or abq:ABAZ39_06030 or rpe:RPE_1761 or gak:X907_0578 or rpd:RPD_1153 or azt:TSH58p_03810.
- ATP + APS <=> 3-phosphoadenylylsulfate + ADP + H+ in the cytosol. Adenylylsulfate Kinase (EC 2.7.1.25), encoded by pmob:HG718_01310 or abq:ABAZ39_06030 or rpe:RPE_1761 or gak:X907_0578 or rpd:RPD_1153 or azt:TSH58p_03810.
- ATP => cAMP + PPi + H+ in the cytosol. Adenylate Cyclase, Nucleus (EC 4.6.1.1), encoded by ter:Tery_3412 or aba:Acid345_2395 or teh:GKE56_07695 or arp:NIES39_A07050.
- GTP => cGMP + PPi + H+ in the cytosol. Guanylate Cyclase, Nucleus (EC 4.6.1.1, 4.6.1.2), encoded by ter:Tery_3412 or aba:Acid345_2395 or teh:GKE56_07695 or arp:NIES39_A07050.
- PPi => dATP in the cytosol. Deoxyadenosine 5'-Triphosphate:Dna Deoxynucleotidyltransferase (Dna-Directed) (EC 2.7.7.7), encoded by gvh:HMPREF9231_0002 or sti:Sthe_0940 or gvg:HMPREF0421_21184 or gvg:HMPREF0421_20044 or gvh:HMPREF9231_1282 or gvh:HMPREF9231_0826 or sphd:HY78_02190 or doe:DENOEST_3259 or gvg:HMPREF0421_20562 or gvg:HMPREF0421_20519 or hho:HydHO_0530.
- Phosphoenolpyruvate + H+ + dADP <=> Pyruvate + dATP in the cytosol. dATP:pyruvate 2-O-phosphotransferase (EC 2.7.1.40), encoded by gvg:HMPREF0421_20976.
- GDP + Phosphoenolpyruvate + H+ <=> Pyruvate + GTP in the cytosol. GTP:pyruvate 2-O-phosphotransferase (EC 2.7.1.40), encoded by gvg:HMPREF0421_20976.
- Phosphoenolpyruvate + H+ + dGDP <=> Pyruvate + dGTP in the cytosol. dATP:pyruvate O2-phosphotransferase (EC 2.7.1.40), encoded by gvg:HMPREF0421_20976.
- H2O + dGTP => dGMP + PPi + 2 H+ in the cytosol. 2'-Deoxyguanosine 5'-triphosphate diphosphohydrolase (EC 3.6.1.-, 3.6.1.19), encoded by hadh:FRZ61_49710 or gvh:HMPREF9231_1158 or cst:CLOST_0588.
- ATP + H+ + dGMP <=> ADP + dGDP in the cytosol. Dgmp Phosphotransferase (EC 2.7.4.12, 2.7.4.8), encoded by gvg:HMPREF0421_20760.
- GDP + trdrd <=> dGDP + H2O + trdox in the cytosol. 2'-Deoxyguanosine 5'-diphosphate:oxidized-thioredoxin (EC 1.17.4.1), encoded by mev:Metev_0772 or gvg:HMPREF0421_21332 or gvg:HMPREF0421_21333.
- ADP + trdrd <=> H2O + dADP + trdox in the cytosol. 2'-Deoxyadenosine 5'-diphosphate:oxidized-thioredoxin (EC 1.17.4.1), encoded by mev:Metev_0772 or gvg:HMPREF0421_21332 or gvg:HMPREF0421_21333.
- dAMP + ATP + H+ <=> dADP + ADP in the cytosol. Atp:Damp Phosphotransferase (EC 2.7.4.11, 2.7.4.3), encoded by gvg:HMPREF0421_21262.
- H2O + dGMP => Deoxyguanosine + Phosphate in the cytosol. 2'-Deoxyguanosine 5'-monophosphate phosphohydrolase (EC 3.1.3.5), encoded by bih:BIP78_1623.
- H2O + dGTP <=> Triphosphate + Deoxyguanosine + H+ in the cytosol. dGTP triphosphohydrolase (EC 3.1.5.1), encoded by gvg:HMPREF0421_20910.
- PPi => dGTP in the cytosol. Deoxyguanosine 5'-Triphosphate:Dna Deoxynucleotidyltransferase (Dna-Directed) (EC 2.7.7.7), encoded by gvh:HMPREF9231_0002 or sti:Sthe_0940 or gvg:HMPREF0421_21184 or gvg:HMPREF0421_20044 or gvh:HMPREF9231_1282 or gvh:HMPREF9231_0826 or sphd:HY78_02190 or doe:DENOEST_3259 or gvg:HMPREF0421_20562 or gvg:HMPREF0421_20519 or hho:HydHO_0530.
- PPi => ATP in the cytosol. AMP polynucleotidylexotransferase (EC 2.7.7.19, 2.7.7.48, 2.7.7.6), encoded by gvh:HMPREF9231_0331 or gvg:HMPREF0421_21209 or gvh:HMPREF9231_0803 or gvg:HMPREF0421_21258.
- PPi => GTP in the cytosol. Gtp:Rna Guanylyltransferase (Dna-Directed) (EC 2.7.7.48, 2.7.7.6), encoded by gvh:HMPREF9231_0331 or gvg:HMPREF0421_21209 or gvh:HMPREF9231_0803 or gvg:HMPREF0421_21258.
- H2O + AMP <=> Adenine + alpha-D-Ribose 5-phosphate in the cytosol. Amp Phosphoribohydrolase (EC 3.2.2.4), encoded by prag:EKN56_03970.
- Adenosine + H2O <=> Adenine + beta-D-Ribofuranose in the cytosol. N-Ribosyladenine Ribohydrolase (EC 3.2.2.1, 3.2.2.7), encoded by gvh:HMPREF9231_1032 or gvh:HMPREF9231_0670 or gvg:HMPREF0421_21146.
- PRPP + Adenine => PPi + AMP + H+ in the cytosol. ADENPRIBOSYLTRAN-RXN (EC 2.4.2.7, 2.4.2.8), encoded by gvg:HMPREF0421_20854 or gvg:HMPREF0421_20441 or syf:Synpcc7942_2454.
- Inosine + H2O <=> HYXN + beta-D-Ribofuranose in the cytosol. Inosinase (EC 3.2.2.1, 3.2.2.2), encoded by gvh:HMPREF9231_1032 or gvh:HMPREF9231_0670 or gvg:HMPREF0421_21146.
- PRPP + HYXN => PPi + H+ + IMP in the cytosol. Hypoxanthine Phosphoribosyltransferase (EC 2.4.2.8), encoded by gvg:HMPREF0421_20441.
- IMP + H2O + NAD <=> NADH + H+ + XMP in the cytosol. IMP dehydrogenase (EC 1.1.1.205), encoded by gvg:HMPREF0421_20803 or gvg:HMPREF0421_20943.
- ATP + NH3 + XMP => PPi + AMP + 3 H+ + GMP in the cytosol. Gmp Synthetase (EC 6.3.4.1, 6.3.5.2), encoded by gvh:HMPREF9231_0973.
- ATP + H+ + GMP <=> ADP + GDP in the cytosol. Guanylate Kinase (EC 2.7.4.8), encoded by gvg:HMPREF0421_20760.
- H2O + GMP <=> Phosphate + Guanosine in the cytosol. 5'-AMP nucleotidase (EC 3.1.3.5), encoded by bih:BIP78_1623.
- Guanosine + H2O <=> Guanine + beta-D-Ribofuranose in the cytosol. Guanosine ribohydrolase (EC 3.2.2.1), encoded by gvh:HMPREF9231_1032 or gvh:HMPREF9231_0670 or gvg:HMPREF0421_21146.
- PRPP + Guanine => PPi + H+ + GMP in the cytosol. Diphosphate 5-Phospho-Alpha-D-Ribosyltransferase (EC 2.4.2.22, 2.4.2.7, 2.4.2.8), encoded by gvg:HMPREF0421_20854 or gvg:HMPREF0421_20441 or gvh:HMPREF9231_0433 or syf:Synpcc7942_2454.
- H2O + ATP + L-Glutamine + XMP => PPi + AMP + L-Glutamate + 3 H+ + GMP in the cytosol. GMP synthase (EC 6.3.5.2), encoded by gvh:HMPREF9231_0973.
- H2O + XMP => Phosphate + Xanthosine in the cytosol. Xanthosine 5'-Phosphate Phosphohydrolase (EC 3.1.3.5), encoded by bih:BIP78_1623.
- Xanthosine + H2O <=> XAN + D-Ribose in the cytosol. RXN0-363 (EC 3.2.2.1, 3.2.2.8), encoded by gvh:HMPREF9231_1032 or gvh:HMPREF9231_0670 or gvg:HMPREF0421_21146.
- PRPP + XAN => PPi + H+ + XMP in the cytosol. Xmp:Pyrophosphate Phosphoribosyltransferase (EC 2.4.2.22, 2.4.2.8), encoded by gvg:HMPREF0421_20441 or gvh:HMPREF9231_0433.
- H2O + IMP <=> Phosphate + Inosine in the cytosol. 5'-AMP nucleotidase (EC 3.1.3.5, 3.1.3.99), encoded by bih:BIP78_1623.
- GTP + L-Aspartate + IMP => Adenylosuccinate + Phosphate + GDP + 2 H+ in the cytosol. ADENYLOSUCCINATE-SYNTHASE-RXN (EC 6.3.4.4), encoded by gvg:HMPREF0421_20055.
- Adenylosuccinate <=> AMP + Fumarate in the cytosol. 6-N-(1,2-dicarboxyethyl)AMP AMP-lyase (EC 4.3.2.2), encoded by gvh:HMPREF9231_0908.
- SAICAR <=> Fumarate + AICAR in the cytosol. 6-N-(1,2-Dicarboxyethyl)Amp Amp-Lyase (EC 4.3.2.2), encoded by gvh:HMPREF9231_0908.
- 10-Formyltetrahydrofolate + AICAR <=> FAICAR + Tetrahydrofolate in the cytosol. 10-Formyltetrahydrofolate:5'-phosphoribosyl-5-amino-4- (EC 2.1.2.3), encoded by gvh:HMPREF9231_0718.
- 10-Formyltetrahydrofolate + GAR <=> H+ + Tetrahydrofolate + N-Formyl-GAR in the cytosol. Phosphoribosylglycinamide Formyltransferase (EC 2.1.2.2), encoded by gvh:HMPREF9231_0696.
- H2O + ATP + L-Glutamine + N-Formyl-GAR => ADP + Phosphate + L-Glutamate + H+ + 5'-Phosphoribosylformylglycinamidine in the cytosol. Phosphoribosylformylglycinamidine Synthase (EC 6.3.5.3), encoded by gvg:HMPREF0421_20874.
- 5'-Phosphoribosylformylglycinamidine + ATP <=> ADP + Phosphate + H+ + AIR in the cytosol. Phosphoribosylformylglycinamidine Cyclo-Ligase (EC 6.3.3.1), encoded by erm:EYR00_11420 or clt:CM240_2724 or ruk:A4V00_16220 or gvh:HMPREF9231_0692.
- ATP + H2CO3 + AIR => 5-phosphoribosyl-5-carboxyaminoimidazole + ADP + Phosphate + 2 H+ in the cytosol. 5-Amino-1-(5-Phospho-D-Ribosyl)Imidazole:Carbon-Dioxide Ligase (Adp-Forming) (EC 6.3.4.18), encoded by gvg:HMPREF0421_20882.
- FAICAR => H2O + IMP in the cytosol. IMP 1,2-hydrolase (decyclizing) (EC 2.1.2.3, 3.5.4.10), encoded by gvh:HMPREF9231_0718.
- XppppX + H2O => XMP + XTP + H+ in the cytosol. P1,P4-Bis(5'-nucleosyl)-tetraphosphate nucleotidohydrolase (EC 3.6.1.17), encoded by pas:Pars_2202.
- XTP + H2O => PPi + 2 H+ + XMP in the cytosol. XTP pyrophosphohydrolase (EC 3.6.1.-, 3.6.1.19, 3.6.1.66), encoded by hadh:FRZ61_49710 or gvh:HMPREF9231_1158 or cst:CLOST_0588.
- GppppG + H2O => GMP + GTP + H+ in the cytosol. Bis(5'-Nucleosyl)-Tetraphosphatase (Asymmetrical) (EC 3.6.1.17), encoded by pas:Pars_2202.
- H2O + ATP => ADP + Phosphate + H+ in the cytosol. 3.6.4.9-RXN (EC 3.6.1.15, 3.6.1.3, 3.6.1.5), encoded by cki:Calkr_2296 or cmq:B840_02390 or cben:EG339_12470.
- ATP + AMP + H+ <=> 2 ADP in the cytosol. Adenylokinase (EC 2.7.4.3), encoded by gvg:HMPREF0421_21262.
- 5'-Phosphoribosyl-4-carboxy-5-aminoimidazole + ATP + L-Aspartate => SAICAR + ADP + Phosphate + 2 H+ in the cytosol. Phosphoribosylaminoimidazole-Succinocarboxamide Synthetase (EC 6.3.2.6), encoded by gvh:HMPREF9231_0695.
- Phosphate => GDP in the cytosol. Polyribonucleotide:Phosphate Guanylyltransferase (EC 2.7.7.8), encoded by gvg:HMPREF0421_20335.
- Phosphate => ADP in the cytosol. Polyribonucleotide:Phosphate Adenylyltransferase (EC 2.7.7.8), encoded by gvg:HMPREF0421_20335.
- dITP + H2O => dIMP + PPi + 2 H+ in the cytosol. 2'-Deoxyinosine-5'-triphosphate pyrophosphohydrolase (EC 3.6.1.-, 3.6.1.19), encoded by hadh:FRZ61_49710 or gvh:HMPREF9231_1158 or cst:CLOST_0588.
- H2O + GTP => PPi + 2 H+ + GMP in the cytosol. GTP diphosphohydrolase (diphosphate-forming) (EC 3.6.1.19, 3.6.1.8), encoded by hadh:FRZ61_49710 or gvh:HMPREF9231_1158 or cst:CLOST_0588.
- ITP + H2O => PPi + 2 H+ + IMP in the cytosol. Inosine 5'-triphosphate pyrophosphohydrolase (EC 3.6.1.-, 3.6.1.19, 3.6.1.8), encoded by hadh:FRZ61_49710 or gvh:HMPREF9231_1158 or cst:CLOST_0588.
- 5-Amino-4-imidazolecarboxyamide + PRPP => AICAR + PPi + H+ in the cytosol. 1-(5'-Phosphoribosyl)-5-Amino-4-Imidazolecarboxamide:Pyrophosphate Phosphoribosyltransferase (EC 2.4.2.7), encoded by gvg:HMPREF0421_20854 or syf:Synpcc7942_2454.
- ATP + GTP <=> AMP + 2 H+ + Guanosine 5'-triphosphate,3'-diphosphate in the cytosol. Gtp Diphosphokinase (EC 2.7.6.5), encoded by gvh:HMPREF9231_0300 or gvg:HMPREF0421_21112 or gvh:HMPREF9231_0928.
- Guanosine 5'-triphosphate,3'-diphosphate + H2O => Guanosine 3',5'-bis(diphosphate) + Phosphate + H+ in the cytosol. Guanosine-5'-Triphosphate,3'-Diphosphate Pyrophosphatase (EC 3.6.1.11, 3.6.1.40), encoded by gvg:HMPREF0421_20721.
- H2O + Guanosine 3',5'-bis(diphosphate) => PPi + GDP in the cytosol. Guanosine-3',5'-bis(diphosphate) 3'-pyrophosphohydrolase (EC 3.1.7.2), encoded by gvh:HMPREF9231_0928.
- H2O + AMP => Phosphate + Adenosine in the cytosol. 5'-Nucleotidase (EC 3.1.3.5), encoded by bih:BIP78_1623.
- H2O + dAMP => Deoxyadenosine + Phosphate in the cytosol. 2'-Deoxyadenosine 5'-monophosphate phosphohydrolase (EC 3.1.3.5), encoded by bih:BIP78_1623.
- H2O + L-Glutamine + PRPP => 5-Phosphoribosylamine + PPi + L-Glutamate + H+ in the cytosol. Glutamine Ribosylpyrophosphate 5-Phosphate Amidotransferase (EC 2.4.2.14), encoded by gvg:HMPREF0421_20875.
- ATP + Glycine + 5-Phosphoribosylamine => ADP + Phosphate + H+ + GAR in the cytosol. Phosphoribosylglycinamide Synthetase (EC 6.3.4.13), encoded by gvg:HMPREF0421_20877.
- ATP + APS => Sulfate + H+ + AppppA in the cytosol. APS:ATP adenylyltransferase (EC 2.7.7.53), encoded by cef:CE0265.
- AppppA + H2O <=> ATP + AMP + H+ in the cytosol. P1,P4-Bis(5'-Adenosyl)-Tetraphosphate Adenylohydrolase (EC 3.6.1.17, 3.6.1.61), encoded by pas:Pars_2202.
- ATP + ADP => Phosphate + H+ + AppppA in the cytosol. ADP:ATP adenylyltransferase (EC 2.7.7.53), encoded by cef:CE0265.
- 5'-Phosphoribosyl-4-carboxy-5-aminoimidazole => 5-phosphoribosyl-5-carboxyaminoimidazole + H+ in the cytosol. 5-carboxyamino-1-(5-phospho-D-ribosyl)imidazole carboxymutase (EC 5.4.99.18), encoded by gvg:HMPREF0421_20883.

Subsystem: Purine metabolism